Biosynthesis of secondary metabolites - Alteromonas mediterranea DE (part 2 of 2)
KEGG pathway amc01110
Organism: Alteromonas mediterranea DE (Prokaryotes > Bacteria > other Gammaproteobacteria > Alteromonas)
Projected from a reference pathway through KEGG orthologs, so not all of it need apply to this organism.
Only part of this genome's gene assignments is listed here.

Further reactions
* Phosphoenolpyruvate + D-Erythrose 4-phosphate <=> 2-Dehydro-3-deoxy-D-arabino-heptonate 7-phosphate. Phosphoenolpyruvate + D-Erythrose 4-phosphate + H2O <=> 2-Dehydro-3-deoxy-D-arabino-heptonate 7-phosphate + Orthophosphate (R01826, EC 2.5.1.54). Catalysed by 3-deoxy-7-phosphoheptulonate synthase: MADE_1007295.
* 2-Dehydro-3-deoxy-D-arabino-heptonate 7-phosphate <=> 3-Dehydroquinate. 2-Dehydro-3-deoxy-D-arabino-heptonate 7-phosphate <=> 3-Dehydroquinate + Orthophosphate (R03083, EC 4.2.3.4). Catalysed by 3-dehydroquinate synthase: aroB (MADE_1002560).
* Shikimate <=> Shikimate 3-phosphate. ATP + Shikimate <=> ADP + Shikimate 3-phosphate (R02412, EC 2.7.1.71). Catalysed by shikimate kinase: aroK (MADE_1002565).
* L-Aspartate <=> beta-Alanine. L-Aspartate <=> beta-Alanine + CO2 (R00489, EC 4.1.1.15). Catalysed by glutamate decarboxylase: MADE_1018450.
* (R)-Pantoate + beta-Alanine <=> Pantothenate. ATP + (R)-Pantoate + beta-Alanine <=> AMP + Diphosphate + Pantothenate (R02473, EC 6.3.2.1). Catalysed by pantoate--beta-alanine ligase: panC (MADE_1018445).
* L-Arogenate <=> L-Phenylalanine. L-Arogenate <=> L-Phenylalanine + H2O + CO2 (R00691, EC 4.2.1.51). Catalysed by chorismate mutase / prephenate dehydratase: pheA.
* L-Glutamate + L-Cysteine => gamma-L-Glutamyl-L-cysteine. ATP + L-Glutamate + L-Cysteine <=> ADP + Orthophosphate + gamma-L-Glutamyl-L-cysteine (R00894, EC 6.3.2.2). Catalysed by glutamate---cysteine ligase: MADE_1006495.
* Acyl-carrier protein + Malonyl-CoA <=> Malonyl-[acyl-carrier protein]. Malonyl-CoA + Acyl-carrier protein <=> CoA + Malonyl-[acyl-carrier protein] (R01626, EC 2.3.1.39). Catalysed by [acyl-carrier-protein] S-malonyltransferase: MADE_1008695.
* Acetyl-CoA <=> Malonyl-CoA. ATP + Acetyl-CoA + HCO3- <=> ADP + Orthophosphate + Malonyl-CoA (R00742, EC 6.4.1.2). Catalysed by acetyl-CoA carboxylase, biotin carboxylase subunit: MADE_1019665; acetyl-CoA carboxylase carboxyl transferase subunit alpha: MADE_1005395; acetyl-CoA carboxylase carboxyl transferase subunit beta: MADE_1011895; acetyl-CoA carboxylase biotin carboxyl carrier protein: MADE_1019660.
* Acetaldehyde <=> Acetate. Acetaldehyde + NAD+ + H2O <=> Acetate + NADH + H+ (R00710, EC 1.2.1.3). Catalysed by aldehyde dehydrogenase (NAD+): MADE_1002940.
* Acetate <=> Acetyl-CoA. ATP + Acetate + CoA <=> AMP + Diphosphate + Acetyl-CoA (R00235, EC 6.2.1.1). Catalysed by acetyl-CoA synthetase: MADE_000001023135.
* cis-beta-D-Glucosyl-2-hydroxycinnamate <=> cis-2-Hydroxycinnamate. cis-beta-D-Glucosyl-2-hydroxycinnamate + H2O <=> cis-2-Hydroxycinnamate + D-Glucose (R04998, EC 3.2.1.21). Catalysed by beta-glucosidase: MADE_1019030; beta-glucosidase: MADE_1019040.
* Malonyl-CoA <=> Dodecanoyl-[acyl-carrier protein]. Malonyl-CoA + Acetyl-CoA <=> Dodecanoyl-[acyl-carrier protein] (R11671). Catalysed by [acyl-carrier-protein] S-malonyltransferase: MADE_1008695.
* L-Aspartate <=> Oxaloacetate. L-Aspartate + 2-Oxoglutarate <=> Oxaloacetate + L-Glutamate (R00355, EC 2.6.1.1). Catalysed by aspartate aminotransferase: MADE_1013705.
* Oxaloacetate <=> Phosphoenolpyruvate. ATP + Oxaloacetate <=> ADP + Phosphoenolpyruvate + CO2 (R00341, EC 4.1.1.49). Catalysed by phosphoenolpyruvate carboxykinase (ATP): MADE_1019805.
* Pyruvate <=> Phosphoenolpyruvate. ATP + Pyruvate + H2O <=> AMP + Phosphoenolpyruvate + Orthophosphate (R00199, EC 2.7.9.2). Catalysed by pyruvate, water dikinase: MADE_1008600.
* Pyruvate <=> Acetyl-CoA. Pyruvate + CoA + NAD+ <=> Acetyl-CoA + CO2 + NADH + H+ (R00209, EC 1.2.1.104). Catalysed by pyruvate dehydrogenase E1 component: aceE (MADE_1014980); dihydrolipoyl dehydrogenase: MADE_1014970.
* Sinapyl alcohol <=> Syringyl lignin (R03919, EC 1.11.1.21). Catalysed by catalase-peroxidase: MADE_1016605.
* L-Tyrosine <=> 3-(4-Hydroxyphenyl)pyruvate. L-Tyrosine + 2-Oxoglutarate <=> 3-(4-Hydroxyphenyl)pyruvate + L-Glutamate (R00734, EC 2.6.1.1, 2.6.1.9). Catalysed by aspartate aminotransferase: MADE_1013705; histidinol-phosphate aminotransferase: MADE_1012305, MADE_1013580, MADE_1016640.
* Coniferyl alcohol <=> Guaiacyl lignin (R02596, EC 1.11.1.21). Catalysed by catalase-peroxidase: MADE_1016605.
* 4-Coumaryl alcohol <=> p-Hydroxyphenyl lignin (R04007, EC 1.11.1.21). Catalysed by catalase-peroxidase: MADE_1016605.
* Dimethylallyl diphosphate <=> tRNA containing 6-isopentenyladenosine. Dimethylallyl diphosphate + tRNA adenine <=> Diphosphate + tRNA containing 6-isopentenyladenosine (R01122, EC 2.5.1.75). Catalysed by tRNA dimethylallyltransferase: miaA (MADE_000001023555).
* Dimethylallyl diphosphate <=> 1-Hydroxy-2-methyl-2-butenyl 4-diphosphate. Dimethylallyl diphosphate + 2 Oxidized ferredoxin + H2O <=> 1-Hydroxy-2-methyl-2-butenyl 4-diphosphate + 2 Reduced ferredoxin + 2 H+ (R08210, EC 1.17.7.4). Catalysed by 4-hydroxy-3-methylbut-2-en-1-yl diphosphate reductase: ispH.
* L-Valine <=> 3-Methyl-2-oxobutanoic acid. L-Valine + Pyruvate <=> 3-Methyl-2-oxobutanoic acid + L-Alanine (R01215, EC 2.6.1.66). Catalysed by alanine-synthesizing transaminase: MADE_1013410.
* L-Valine <=> 3-Methyl-2-oxobutanoic acid. L-Valine + H2O + NAD+ <=> 3-Methyl-2-oxobutanoic acid + Ammonia + NADH + H+ (R01434, EC 1.4.1.9). Catalysed by leucine dehydrogenase: MADE_1006200.
* L-Isoleucine <=> (S)-3-Methyl-2-oxopentanoic acid. L-Isoleucine + NAD+ + H2O <=> (S)-3-Methyl-2-oxopentanoic acid + Ammonia + NADH + H+ (R02196, EC 1.4.1.9). Catalysed by leucine dehydrogenase: MADE_1006200.
* 2-Oxoglutarate <=> Succinyl-CoA. 2-Oxoglutarate + CoA + NAD+ <=> Succinyl-CoA + CO2 + NADH + H+ (R08549, EC 1.2.1.105). Catalysed by 2-oxoglutarate dehydrogenase E1 component: MADE_1009495; dihydrolipoyl dehydrogenase: MADE_1014970.
* L-Glutamate <=> 2-Oxoglutarate. 2 L-Glutamate + NADP+ <=> L-Glutamine + 2-Oxoglutarate + NADPH + H+ (R00114, EC 1.4.1.13). Catalysed by glutamate synthase (NADPH) large chain: gltB (MADE_000001022640); glutamate synthase (NADPH) small chain: MADE_1015790.
* L-Glutamate <=> N-Acetyl-L-glutamate. Acetyl-CoA + L-Glutamate <=> CoA + N-Acetyl-L-glutamate (R00259, EC 2.3.1.1). Catalysed by amino-acid N-acetyltransferase: MADE_1002640.
* N-Acetyl-L-glutamate <=> N-Acetyl-L-glutamate 5-phosphate. ATP + N-Acetyl-L-glutamate <=> ADP + N-Acetyl-L-glutamate 5-phosphate (R02649, EC 2.7.2.8). Catalysed by acetylglutamate kinase: MADE_1002660.
* Uroporphyrinogen I <=> Coproporphyrinogen I. Uroporphyrinogen I <=> Coproporphyrinogen I + 4 CO2 (R04972, EC 4.1.1.37). Catalysed by uroporphyrinogen decarboxylase: hemE.
* O-Phospho-L-serine <=> 3-Phosphonooxypyruvate. O-Phospho-L-serine + 2-Oxoglutarate <=> 3-Phosphonooxypyruvate + L-Glutamate (R04173, EC 2.6.1.52). Catalysed by phosphoserine aminotransferase: MADE_000001022120.
* L-Cystathionine <=> L-Homocysteine. L-Cystathionine + H2O <=> L-Homocysteine + Ammonia + Pyruvate (R01286, EC 4.4.1.13). Catalysed by cysteine-S-conjugate beta-lyase: MADE_1010620, MADE_1015965.
* 2-(2'-Methylthio)ethylmalic acid <=> 3-(2'-Methylthio)ethylmalic acid (R08620, EC 4.2.1.170). Catalysed by 3-isopropylmalate/(R)-2-methylmalate dehydratase large subunit: MADE_1004695.
* 2-Oxo-5-methylthiopentanoic acid <=> Homomethionine. 2-Oxo-5-methylthiopentanoic acid + L-Amino acid <=> Homomethionine + 2-Oxo acid (R08622, EC 2.6.1.-). Catalysed by branched-chain amino acid aminotransferase: MADE_1002225.
* D-Glycerate <=> 2-Phospho-D-glycerate. D-Glycerate + ATP <=> 2-Phospho-D-glycerate + ADP (R08572, EC 2.7.1.165). Catalysed by glycerate 2-kinase: MADE_000001022625.
* 2-Phospho-D-glycerate <=> Phosphoenolpyruvate. 2-Phospho-D-glycerate <=> Phosphoenolpyruvate + H2O (R00658, EC 4.2.1.11). Catalysed by enolase 1/2/3: eno (MADE_1004715).
* 2-Phospho-D-glycerate <=> 3-Phospho-D-glycerate (R01518, EC 5.4.2.11). Catalysed by 2,3-bisphosphoglycerate-dependent phosphoglycerate mutase: gpmA (MADE_1002230).
* Ammonia <=> L-Glutamine. L-Glutamine + H2O <=> L-Glutamate + Ammonia (R00256, EC 3.5.1.2, 6.3.5.5). Catalysed by glutaminase: MADE_1013040; carbamoyl-phosphate synthase large subunit: carB; carbamoyl-phosphate synthase small subunit: MADE_1007090.
* Links D-Glyceraldehyde and D-Glycerate. D-Glyceraldehyde + NAD+ + H2O <=> D-Glycerate + NADH + H+ (R01752, EC 1.2.1.3). Catalysed by aldehyde dehydrogenase (NAD+): MADE_1002940.
* Phosphatidylserine <=> Phosphatidylethanolamine. Phosphatidylserine <=> Phosphatidylethanolamine + CO2 (R02055, EC 4.1.1.65). Catalysed by phosphatidylserine decarboxylase: psd (MADE_1002750).
* Phosphatidylethanolamine <=> Phosphatidate. Phosphatidylethanolamine + H2O <=> Ethanolamine + Phosphatidate (R02051, EC 3.1.4.4). Catalysed by phospholipase D1/2: MADE_1016615.
* Phosphatidylcholine <=> Phosphatidate. Phosphatidylcholine + H2O <=> Phosphatidate + Choline (R01310, EC 3.1.4.4). Catalysed by phospholipase D1/2: MADE_1016615.
* 1,2-Diacyl-sn-glycerol <=> Phosphatidate. ATP + 1,2-Diacyl-sn-glycerol <=> ADP + Phosphatidate (R02240, EC 2.7.1.107). Catalysed by diacylglycerol kinase (ATP): MADE_000001021935.
* Phosphatidylcholine <=> (9Z,12Z,15Z)-Octadecatrienoic acid. Phosphatidylcholine + H2O <=> 1-Acyl-sn-glycero-3-phosphocholine + (9Z,12Z,15Z)-Octadecatrienoic acid (R07859, EC 3.1.1.4). Catalysed by phospholipase A1/A2: MADE_1005285.
* Phosphatidylcholine <=> (9Z,12Z,15Z)-Octadecatrienoic acid. Phosphatidylcholine + H2O <=> 2-Acyl-sn-glycero-3-phosphocholine + (9Z,12Z,15Z)-Octadecatrienoic acid (R07860, EC 3.1.1.32). Catalysed by phospholipase A1/A2: MADE_1005285.
* N-Acetyl-L-glutamate 5-semialdehyde <=> N-Acetyl-L-glutamate 5-phosphate. N-Acetyl-L-glutamate 5-semialdehyde + Orthophosphate + NADP+ <=> N-Acetyl-L-glutamate 5-phosphate + NADPH + H+ (R03443, EC 1.2.1.38). Catalysed by N-acetyl-gamma-glutamyl-phosphate reductase: MADE_1002665.
* sn-Glycerol 3-phosphate <=> Glycerone phosphate. sn-Glycerol 3-phosphate + NAD+ <=> Glycerone phosphate + NADH + H+ (R00842, EC 1.1.1.94). Catalysed by glycerol-3-phosphate dehydrogenase (NAD(P)+): MADE_1002705.
* sn-Glycerol 3-phosphate <=> Glycerone phosphate. sn-Glycerol 3-phosphate + NADP+ <=> Glycerone phosphate + NADPH + H+ (R00844, EC 1.1.1.94). Catalysed by glycerol-3-phosphate dehydrogenase (NAD(P)+): MADE_1002705.
* sn-Glycerol 3-phosphate <=> Glycerone phosphate. sn-Glycerol 3-phosphate + FAD <=> Glycerone phosphate + FADH2 (R00848, EC 1.1.5.3). Catalysed by glycerol-3-phosphate dehydrogenase: glpD (MADE_1001195).
* 2-Polyprenyl-6-methoxy-1,4-benzoquinone <=> 2-Polyprenyl-3-methyl-6-methoxy-1,4-benzoquinone. 2-Polyprenyl-6-methoxy-1,4-benzoquinone + S-Adenosyl-L-methionine <=> 2-Polyprenyl-3-methyl-6-methoxy-1,4-benzoquinone + S-Adenosyl-L-homocysteine (R08774). Catalysed by demethylmenaquinone methyltransferase / 2-methoxy-6-polyprenyl-1,4-benzoquinol methylase: ubiE.
* D-Fructose 1,6-bisphosphate <=> Glycerone phosphate + D-Glyceraldehyde 3-phosphate (R01068, EC 4.1.2.13). Catalysed by fructose-bisphosphate aldolase, class I: MADE_1004360.
* D-Glyceraldehyde 3-phosphate + D-Fructose 6-phosphate <=> D-Erythrose 4-phosphate + D-Xylulose 5-phosphate. D-Fructose 6-phosphate + D-Glyceraldehyde 3-phosphate <=> D-Erythrose 4-phosphate + D-Xylulose 5-phosphate (R01067, EC 2.2.1.1). Catalysed by transketolase: MADE_1004345.
* D-Glyceraldehyde 3-phosphate + Sedoheptulose 7-phosphate <=> D-Xylulose 5-phosphate + D-Ribose 5-phosphate. Sedoheptulose 7-phosphate + D-Glyceraldehyde 3-phosphate <=> D-Ribose 5-phosphate + D-Xylulose 5-phosphate (R01641, EC 2.2.1.1). Catalysed by transketolase: MADE_1004345.
* D-Fructose 6-phosphate <=> D-Fructose 1,6-bisphosphate. D-Fructose 1,6-bisphosphate + H2O <=> D-Fructose 6-phosphate + Orthophosphate (R00762, EC 3.1.3.11). Catalysed by fructose-1,6-bisphosphatase I: MADE_1001055.
* 2-Oxoadipate <=> Glutaryl-CoA. 2-Oxoadipate + CoA + NAD+ <=> Glutaryl-CoA + CO2 + NADH + H+ (R01933, EC 1.2.1.-). Catalysed by dihydrolipoyl dehydrogenase: MADE_1014970.
* Indole <=> L-Tryptophan. L-Serine + Indole <=> L-Tryptophan + H2O (R00674, EC 4.2.1.20). Catalysed by tryptophan synthase beta chain: MADE_1006880.
* L-Arginine <=> Agmatine. L-Arginine <=> Agmatine + CO2 (R00566, EC 4.1.1.19). Catalysed by arginine decarboxylase: MADE_1019500.
* Agmatine <=> N1-[(S)-3-amino-3-carboxypropyl]agmatine. N1-[(S)-3-amino-3-carboxypropyl]agmatine + NADP+ + H2O <=> Agmatine + L-Aspartate 4-semialdehyde + NADPH + H+ (R13291, EC 1.5.1.55). Catalysed by carboxyaminopropylagmatine dehydrogenase: MADE_1015600.
* N1-[(S)-3-amino-3-carboxypropyl]agmatine <=> N1-(3-Aminopropyl)agmatine. N1-[(S)-3-amino-3-carboxypropyl]agmatine <=> N1-(3-Aminopropyl)agmatine + CO2 (R13284, EC 4.1.1.127). Catalysed by carboxyaminopropylagmatine decarboxylase: MADE_1015605.
* Prephenate <=> 3-(4-Hydroxyphenyl)pyruvate. Prephenate + NAD+ <=> 3-(4-Hydroxyphenyl)pyruvate + CO2 + NADH + H+ (R01728, EC 1.3.1.12). Catalysed by chorismate mutase / prephenate dehydrogenase: tyrA.
* Isocitrate <=> Oxalosuccinate. Isocitrate + NADP+ <=> Oxalosuccinate + NADPH + H+ (R01899, EC 1.1.1.42). Catalysed by isocitrate dehydrogenase: MADE_000001021715.
* Oxalosuccinate <=> 2-Oxoglutarate. Oxalosuccinate <=> 2-Oxoglutarate + CO2 (R00268, EC 1.1.1.42). Catalysed by isocitrate dehydrogenase: MADE_000001021715.
* D-Glucose 1-phosphate <=> alpha-D-Glucose 6-phosphate (R00959, EC 5.4.2.2). Catalysed by phosphoglucomutase: MADE_1007745.
* alpha-D-Glucose 6-phosphate <=> beta-D-Glucose 6-phosphate (R02739, EC 5.1.3.15). Catalysed by glucose-6-phosphate 1-epimerase: MADE_1011680.
* D-Glucono-1,5-lactone 6-phosphate <=> 6-Phospho-D-gluconate. D-Glucono-1,5-lactone 6-phosphate + H2O <=> 6-Phospho-D-gluconate (R02035, EC 3.1.1.31). Catalysed by 6-phosphogluconolactonase: MADE_1011700.
* D-Glucose 1-phosphate <=> D-Glucose 6-phosphate (R08639, EC 5.4.2.2). Catalysed by phosphoglucomutase: MADE_1007745.
* D-Glucose 6-phosphate <=> D-Glucose. ATP + D-Glucose <=> ADP + D-Glucose 6-phosphate (R00299, EC 2.7.1.2). Catalysed by glucokinase: MADE_1011690.
* 1D-myo-Inositol 3-phosphate <=> myo-Inositol. 1D-myo-Inositol 3-phosphate + H2O <=> myo-Inositol + Orthophosphate (R01187, EC 3.1.3.25). Catalysed by myo-inositol-1(or 4)-monophosphatase: MADE_1012935.
* Starch <=> D-Glucose 1-phosphate. Starch + Orthophosphate <=> Amylose + D-Glucose 1-phosphate (R02111, EC 2.4.1.1). Catalysed by 4-alpha-glucanotransferase: MADE_1011670.
* L-Homoserine <=> O-Succinyl-L-homoserine. Succinyl-CoA + L-Homoserine <=> CoA + O-Succinyl-L-homoserine (R01777, EC 2.3.1.46). Catalysed by homoserine O-acetyltransferase/O-succinyltransferase: MADE_1007010; homoserine O-succinyltransferase/O-acetyltransferase: MADE_1006030.
* Succinate <=> Succinyl-CoA. ATP + Succinate + CoA <=> ADP + Orthophosphate + Succinyl-CoA (R00405, EC 6.2.1.5). Catalysed by succinyl-CoA synthetase beta subunit: sucC (MADE_1009505).
* Succinate <=> Fumarate. Quinone + Succinate <=> Hydroquinone + Fumarate (R02164, EC 1.3.5.1). Catalysed by succinate dehydrogenase flavoprotein subunit: sdhA (MADE_1009485); succinate dehydrogenase iron-sulfur subunit: sdhB (MADE_1009490); succinate dehydrogenase membrane anchor subunit: sdhD (MADE_1009480).
* Penicillin <=> 6-Aminopenicillanate. Penicillin + H2O <=> Carboxylate + 6-Aminopenicillanate (R02170, EC 3.5.1.11). Catalysed by penicillin G amidase: MADE_1008300.
* Fe-coproporphyrin III <=> Coproporphyrin III. Fe-coproporphyrin III + 2 H+ <=> Coproporphyrin III + Fe2+ (R11329, EC 4.99.1.9). Catalysed by protoporphyrin/coproporphyrin ferrochelatase: hemH.
* Aminofructose 6-phosphate <=> Iminoerythrose 4-phosphate. Aminofructose 6-phosphate + D-Ribose 5-phosphate <=> Iminoerythrose 4-phosphate + Sedoheptulose 7-phosphate (R06590, EC 2.2.1.1). Catalysed by transketolase: MADE_1004345.
* AMP <=> ADP. ATP + AMP <=> 2 ADP (R00127, EC 2.7.4.3). Catalysed by adenylate kinase: adk (MADE_1013250).
* L-Asparagine <=> L-Aspartate. L-Asparagine + H2O <=> L-Aspartate + Ammonia (R00485, EC 3.5.1.1). Catalysed by L-asparaginase: ansA (MADE_000001021780); L-asparaginase / beta-aspartyl-peptidase: MADE_1008490.
* Sulfate <=> Adenylyl sulfate. ATP + Sulfate <=> Diphosphate + Adenylyl sulfate (R00529, EC 2.7.7.4). Catalysed by sulfate adenylyltransferase subunit 1: cysN (MADE_1006725); sulfate adenylyltransferase subunit 2: MADE_1006740.
* L-Asparagine <=> L-Aspartate. ATP + L-Aspartate + L-Glutamine + H2O <=> AMP + Diphosphate + L-Asparagine + L-Glutamate (R00578, EC 6.3.5.4). Catalysed by asparagine synthase (glutamine-hydrolysing): MADE_1013170.
* 5-Phosphoribosylamine <=> 5-Phospho-alpha-D-ribose 1-diphosphate. 5-Phosphoribosylamine + Diphosphate + L-Glutamate <=> L-Glutamine + 5-Phospho-alpha-D-ribose 1-diphosphate + H2O (R01072, EC 2.4.2.14). Catalysed by amidophosphoribosyltransferase: MADE_1009930.
* L-Leucine <=> 4-Methyl-2-oxopentanoate. L-Leucine + H2O + NAD+ <=> 4-Methyl-2-oxopentanoate + Ammonia + NADH + H+ (R01088, EC 1.4.1.9). Catalysed by leucine dehydrogenase: MADE_1006200.
* L-Leucine <=> 4-Methyl-2-oxopentanoate. L-Leucine + 2-Oxoglutarate <=> 4-Methyl-2-oxopentanoate + L-Glutamate (R01090, EC 2.6.1.42). Catalysed by branched-chain amino acid aminotransferase: MADE_1002225.
* Butanoyl-CoA <=> Crotonoyl-CoA. Butanoyl-CoA + NAD+ <=> Crotonoyl-CoA + NADH + H+ (R01171, EC 1.3.1.44). Catalysed by enoyl-[acyl-carrier protein] reductase / trans-2-enoyl-CoA reductase (NAD+): MADE_000001022990.
* beta-D-Glucose <=> beta-D-Glucose 6-phosphate. ATP + beta-D-Glucose <=> ADP + beta-D-Glucose 6-phosphate (R01600, EC 2.7.1.2). Catalysed by glucokinase: MADE_1011690.
* Apo-[acyl-carrier protein] <=> Acyl-carrier protein. CoA + Apo-[acyl-carrier protein] <=> Adenosine 3',5'-bisphosphate + Acyl-carrier protein (R01625, EC 2.7.8.7). Catalysed by holo-[acyl-carrier protein] synthase: acpS (MADE_1004035).
* alpha-D-Glucose <=> alpha-D-Glucose 6-phosphate. ATP + alpha-D-Glucose <=> ADP + alpha-D-Glucose 6-phosphate (R01786, EC 2.7.1.2). Catalysed by glucokinase: MADE_1011690.
* (S)-3-Hydroxybutanoyl-CoA <=> Acetoacetyl-CoA. (S)-3-Hydroxybutanoyl-CoA + NAD+ <=> Acetoacetyl-CoA + NADH + H+ (R01975, EC 1.1.1.35). Catalysed by 3-hydroxyacyl-CoA dehydrogenase / enoyl-CoA hydratase / 3-hydroxybutyryl-CoA epimerase: fadJ (MADE_000001020935); 3-hydroxyacyl-CoA dehydrogenase / enoyl-CoA hydratase / 3-hydroxybutyryl-CoA epimerase / enoyl-CoA isomerase: fadB (MADE_1003310).
* N-Acetylornithine <=> N-Acetyl-L-glutamate 5-semialdehyde. N-Acetylornithine + 2-Oxoglutarate <=> N-Acetyl-L-glutamate 5-semialdehyde + L-Glutamate (R02283, EC 2.6.1.11). Catalysed by acetylornithine/N-succinyldiaminopimelate aminotransferase: argD (MADE_1002510).
* Prunasin <=> Mandelonitrile. Prunasin + H2O <=> Mandelonitrile + D-Glucose (R02558, EC 3.2.1.21). Catalysed by beta-glucosidase: MADE_1019030; beta-glucosidase: MADE_1019040.
* Long-chain acyl-CoA <=> Long-chain alcohol. Long-chain acyl-CoA + 2 NADPH + 2 H+ <=> Long-chain alcohol + 2 NADP+ + CoA (R10104, EC 1.2.1.84). Catalysed by alcohol-forming fatty acyl-CoA reductase: MADE_1004060, MADE_1018245.
* Prunasin <=> Amygdalin. Prunasin + D-Glucose <=> Amygdalin + H2O (R02985, EC 3.2.1.21). Catalysed by beta-glucosidase: MADE_1019030; beta-glucosidase: MADE_1019040.
* (S)-3-Hydroxybutanoyl-CoA <=> Crotonoyl-CoA. (S)-3-Hydroxybutanoyl-CoA <=> Crotonoyl-CoA + H2O (R03026, EC 4.2.1.17). Catalysed by 3-hydroxyacyl-CoA dehydrogenase / enoyl-CoA hydratase / 3-hydroxybutyryl-CoA epimerase: fadJ; 3-hydroxyacyl-CoA dehydrogenase / enoyl-CoA hydratase / 3-hydroxybutyryl-CoA epimerase / enoyl-CoA isomerase: fadB.
* Links (S)-2-Methylbutanoyl-CoA and CoA. (S)-2-Methylbutanoyl-CoA + Enzyme N6-(dihydrolipoyl)lysine <=> CoA + [Dihydrolipoyllysine-residue (2-methylpropanoyl)transferase] S-(2-methylbutanoyl)dihydrolipoyllysine (R03174, EC 2.3.1.168). Catalysed by 2-oxoisovalerate dehydrogenase E2 component (dihydrolipoyl transacylase): MADE_1009910.
* 5'-Phosphoribosylglycinamide <=> 5'-Phosphoribosyl-N-formylglycinamide. 10-Formyltetrahydrofolate + 5'-Phosphoribosylglycinamide <=> Tetrahydrofolate + 5'-Phosphoribosyl-N-formylglycinamide (R04325, EC 2.1.2.2). Catalysed by phosphoribosylglycinamide formyltransferase 1: purN (MADE_1010885).
* 5'-Phosphoribosyl-N-formylglycinamide <=> 2-(Formamido)-N1-(5'-phosphoribosyl)acetamidine. ATP + 5'-Phosphoribosyl-N-formylglycinamide + L-Glutamine + H2O <=> ADP + Orthophosphate + 2-(Formamido)-N1-(5'-phosphoribosyl)acetamidine + L-Glutamate (R04463, EC 6.3.5.3). Catalysed by phosphoribosylformylglycinamidine synthase: MADE_1005435.
* Aminoimidazole ribotide <=> 5-Carboxyamino-1-(5-phospho-D-ribosyl)imidazole. ATP + Aminoimidazole ribotide + HCO3- <=> ADP + Orthophosphate + 5-Carboxyamino-1-(5-phospho-D-ribosyl)imidazole (R07404, EC 6.3.4.18). Catalysed by 5-(carboxyamino)imidazole ribonucleotide synthase: MADE_1002885.
* (2S,3S)-3-Hydroxy-2-methylbutanoyl-CoA <=> 2-Methylacetoacetyl-CoA. (2S,3S)-3-Hydroxy-2-methylbutanoyl-CoA + NAD+ <=> 2-Methylacetoacetyl-CoA + NADH + H+ (R04203, EC 1.1.1.35). Catalysed by 3-hydroxyacyl-CoA dehydrogenase / enoyl-CoA hydratase / 3-hydroxybutyryl-CoA epimerase: fadJ; 3-hydroxyacyl-CoA dehydrogenase / enoyl-CoA hydratase / 3-hydroxybutyryl-CoA epimerase / enoyl-CoA isomerase: fadB.
* (2S,3S)-3-Hydroxy-2-methylbutanoyl-CoA <=> 2-Methylbut-2-enoyl-CoA. (2S,3S)-3-Hydroxy-2-methylbutanoyl-CoA <=> 2-Methylbut-2-enoyl-CoA + H2O (R04204, EC 4.2.1.17). Catalysed by 3-hydroxyacyl-CoA dehydrogenase / enoyl-CoA hydratase / 3-hydroxybutyryl-CoA epimerase: fadJ; 3-hydroxyacyl-CoA dehydrogenase / enoyl-CoA hydratase / 3-hydroxybutyryl-CoA epimerase / enoyl-CoA isomerase: fadB.
* 2-Octaprenyl-6-methoxy-1,4-benzoquinone <=> 2-Octaprenyl-3-methyl-6-methoxy-1,4-benzoquinone. 2-Octaprenyl-6-methoxy-1,4-benzoquinone + S-Adenosyl-L-methionine <=> 2-Octaprenyl-3-methyl-6-methoxy-1,4-benzoquinone + S-Adenosyl-L-homocysteine (R04990). Catalysed by demethylmenaquinone methyltransferase / 2-methoxy-6-polyprenyl-1,4-benzoquinol methylase: ubiE.
* UDP-glucose <=> D-Glucose 1-phosphate. UTP + D-Glucose 1-phosphate <=> Diphosphate + UDP-glucose (R00289, EC 2.7.7.9). Catalysed by UTP--glucose-1-phosphate uridylyltransferase: MADE_1004865.
* (S)-3-Methyl-2-oxopentanoic acid + Enzyme N6-(lipoyl)lysine <=> [Dihydrolipoyllysine-residue (2-methylpropanoyl)transferase] S-(2-methylbutanoyl)dihydrolipoyllysine + CO2 (R04225, EC 1.2.4.4). Catalysed by 2-oxoisovalerate dehydrogenase E1 component subunit alpha: MADE_1009900; 2-oxoisovalerate dehydrogenase E1 component subunit beta: MADE_1009905.
* Enzyme N6-(dihydrolipoyl)lysine + NAD+ <=> Enzyme N6-(lipoyl)lysine + NADH + H+ (R07618, EC 1.8.1.4). Catalysed by dihydrolipoyl dehydrogenase: MADE_1014970.

Other genes on the map
* MADE_1000325: thiosulfate sulfurtransferase [K02439; EC 2.8.1.1]
* MADE_000001023435: apolipoprotein acyltransferase [K12251; EC 3.5.1.53]
* MADE_1019365: hypothetical protein [K24843]

Modules complete in this genome
* Valine/isoleucine biosynthesis, pyruvate => valine / 2-oxobutanoate => isoleucine (M00019)
* Cysteine biosynthesis, serine => cysteine (M00021)
* Shikimate pathway, phosphoenolpyruvate + erythrose-4P => chorismate (M00022)
* Tryptophan biosynthesis, chorismate => tryptophan (M00023)
* Riboflavin biosynthesis, plants and bacteria, GTP => riboflavin/FMN/FAD (M00125)
* Histidine biosynthesis, PRPP => histidine (M00026)
* Glyoxylate cycle (M00012)
* Ubiquinone biosynthesis, prokaryotes, chorismate (+ polyprenyl-PP) => ubiquinol (M00117)
* Leucine biosynthesis, 2-oxoisovalerate => 2-oxoisocaproate (M00432)
* dTDP-L-Rha biosynthesis, Glc-1P => dTDP-L-Rha (M00793)
